L-serine biosynthesis I in an organism or community that the file does not name
Subsystem of bsubtilis (hollowjellyfish0405/GEM-Analysis-gapseq-AlphaGEM-Zebrafish), a genome-scale metabolic model of an organism or community that the file does not name. It holds 5 reactions and 4 genes.

1. O-phospho-L-serine phosphohydrolase (rxn00420_c0), EC 3.1.3.3
   H2O + phosphoserine → Phosphate + L-Serine  (cytosol)
   Genes: sp_O07014_O07014 or sp_P17906_P17906

2. 3-Phospho-D-glycerate:NAD+ 2-oxidoreductase (rxn01101_c0), EC 1.1.1.95
   NAD + 3-Phosphoglycerate ⇌ H+ + NADH + 3-Phosphonooxypyruvate  (cytosol)
   Genes: sp_P35136_P35136

3. 3-Phosphoserine:2-oxoglutarate aminotransferase (rxn02914_c0), EC 2.6.1.52
   2-Oxoglutarate + phosphoserine ⇌ L-Glutamate + 3-Phosphonooxypyruvate  (cytosol)
   Genes: sp_P80862_P80862

4. O-Phospho-4-hydroxy-L-threonine:2-oxoglutarate aminotransferase (rxn03445_c0), EC 2.6.1.52
   2-Oxoglutarate + 4-(Phosphonooxy)-threonine ⇌ L-Glutamate + 2-Oxo-3-hydroxy-4-phosphobutanoate  (cytosol)
   Genes: sp_P80862_P80862

5. D-O-Phosphoserine phosphohydrolase (rxn02046_c0), EC 3.1.3.3
   H2O + D-O-Phosphoserine → Phosphate + D-Serine  (cytosol)
   Genes: sp_O07014_O07014 or sp_P17906_P17906

Genes: sp_O07014_O07014, sp_P17906_P17906, sp_P35136_P35136, sp_P80862_P80862